One subsystem of AGORA 1.03 Clostridium indolis DSM 755, a genome-scale metabolic model of Clostridium indolis DSM 755: 14 reactions and 11 genes.

reaction | equation | compartment | EC | gene rule | PMID
1-deoxy-D-xylulose 5-phosphate synthase | Glyceraldehyde 3-phosphate + H+ + pyruvate => CO2 + 1-deoxy-D-xylulose 5-phosphate | cytosol | 2.2.1.7 | g.209340.CDS.3783 | -
1-deoxy-D-xylulose reductoisomerase, reversible | 1-deoxy-D-xylulose 5-phosphate + H+ + NADPH <=> 2-C-methyl-D-erythritol 4-phosphate + NADP+ | cytosol | - | g.209340.CDS.5819 | -
2-C-methyl-D-erythritol 4-phosphate cytidylyltransferase | 2-C-methyl-D-erythritol 4-phosphate + CTP + H+ => 4-(cytidine 5-diphospho)-2-C-methyl-D-erythritol + Diphosphate | cytosol | 2.7.7.60 | g.209340.CDS.2082 | -
4-(cytidine 5-diphospho)-2-C-methyl-D-erythritol kinase | 4-(cytidine 5-diphospho)-2-C-methyl-D-erythritol + ATP => 2-phospho-4-(cytidine 5-diphospho)-2-C-methyl-D-erythritol + ADP + H+ | cytosol | 2.7.1.148 | g.209340.CDS.1713 | -
2-C-methyl-D-erythritol 2,4-cyclodiphosphate synthase | 2-phospho-4-(cytidine 5-diphospho)-2-C-methyl-D-erythritol => 2-C-methyl-D-erythritol 2,4-cyclodiphosphate + CMP | cytosol | 4.6.1.12 | g.209340.CDS.6022 | -
2C-methyl-D-erythritol 2,4 cyclodiphosphate dehydratase | 2-C-methyl-D-erythritol 2,4-cyclodiphosphate + NADH => 1-hydroxy-2-methyl-2-(E)-butenyl 4-diphosphate + H2O + NAD+ | cytosol | - | g.209340.CDS.5791 | -
1-hydroxy-2-methyl-2-(E)-butenyl 4-diphosphate reductase (dmpp) | 1-hydroxy-2-methyl-2-(E)-butenyl 4-diphosphate + H+ + NADH => Dimethylallyl diphosphate + H2O + NAD+ | cytosol | 1.17.1.2 | g.209340.CDS.550 or g.209340.CDS.862 | -
4-hydroxy-3-methylbut-2-enyl diphosphate reductase (NADP), reversible | 1-hydroxy-2-methyl-2-(E)-butenyl 4-diphosphate + H+ + NADPH <=> Dimethylallyl diphosphate + H2O + NADP+ | cytosol | - | g.209340.CDS.550 or g.209340.CDS.862 | -
1-hydroxy-2-methyl-2-(E)-butenyl 4-diphosphate reductase (ipdp) | 1-hydroxy-2-methyl-2-(E)-butenyl 4-diphosphate + H+ + NADH => H2O + Isopentenyl diphosphate + NAD+ | cytosol | 1.17.1.2 | g.209340.CDS.862 or g.209340.CDS.550 | -
geranylgeranyltranstransferase | 2-trans,6-trans,10-trans-geranylgeranyl diphosphate(3-) + Isopentenyl diphosphate => all-trans-Pentaprenyl diphosphate + Diphosphate | cytosol | 2.5.1.81 | g.209340.CDS.1399 or (g.209340.CDS.4308 or g.209340.CDS.1507) | -
trans-pentaprenyltranstransferase | Isopentenyl diphosphate + all-trans-Pentaprenyl diphosphate => all-trans-Hexaprenyl diphosphate + Diphosphate | cytosol | 2.5.1.- | g.209340.CDS.1399 or (g.209340.CDS.4308 or g.209340.CDS.1507) | -
trans-hexaprenyltranstransferase | all-trans-Hexaprenyl diphosphate + Isopentenyl diphosphate => all-trans-Heptaprenyl diphosphate + Diphosphate | cytosol | 2.5.1.- | g.209340.CDS.1399 or ((g.209340.CDS.4308 or g.209340.CDS.1507) and unknown gene) | -
all-trans-Heptaprenyltransferase | all-trans-Heptaprenyl diphosphate + Isopentenyl diphosphate => all-trans-Octaprenyl diphosphate + Diphosphate | cytosol | - | g.209340.CDS.1399 | -
isopentenyl-diphosphateNAD(P)+ oxidoreductase | 1-hydroxy-2-methyl-2-(E)-butenyl 4-diphosphate + H+ + NADPH => H2O + Isopentenyl diphosphate + NADP+ | cytosol | - | g.209340.CDS.862 or g.209340.CDS.550 | -

Genes: g.209340.CDS.1713, g.209340.CDS.550, g.209340.CDS.862, g.209340.CDS.5819, g.209340.CDS.3783, g.209340.CDS.1399, g.209340.CDS.4308, g.209340.CDS.1507, g.209340.CDS.5791, g.209340.CDS.6022, g.209340.CDS.2082

Subsystem: Terpenoid backbone biosynthesis